Metabolic pathways - Octadecabacter temperatus (part 7 of 8)
KEGG pathway otm01100
Organism: Octadecabacter temperatus (Prokaryotes > Bacteria > Alphaproteobacteria > Octadecabacter)
Genes are placed on KEGG's reference pathway by orthology. The organism may not use every step.

[Further reactions]
  CMP <=> Cytidine. CMP + H2O <=> Cytidine + Orthophosphate (R00511, EC 3.1.3.5). Catalysed by 5'/3'-nucleotidase: surE; 5'-nucleotidase / UDP-sugar diphosphatase: yfkN_2.
  Cytidine <=> Uridine. Cytidine + H2O <=> Uridine + Ammonia (R01878, EC 3.5.4.5). Catalysed by cytidine deaminase: cdd (OSB_22980).
  Uracil <=> Pseudouridine 5'-phosphate. Uracil + D-Ribose 5-phosphate <=> Pseudouridine 5'-phosphate + H2O (R01055, EC 4.2.1.70). Catalysed by pseudouridylate synthase: psuG (OSB_14850).
  CDP <=> CMP. ATP + CMP <=> ADP + CDP (R00512, EC 2.7.4.25). Catalysed by CMP/dCMP kinase: cmk (OSB_24490).
  dCTP <=> dUTP. dCTP + H2O <=> dUTP + Ammonia (R02325, EC 3.5.4.13). Catalysed by dCTP deaminase: OSB_18670.
  dUDP <=> dUMP. ATP + dUMP <=> ADP + dUDP (R02098, EC 2.7.4.9). Catalysed by dTMP kinase: tmk_3.
  D-Lysine <=> 6-Amino-2-oxohexanoate. D-Lysine + 2-Oxo acid <=> 6-Amino-2-oxohexanoate + D-Amino acid (R02851, EC 2.6.1.21). Catalysed by D-alanine transaminase: dat.
  L-Serine <=> Dehydroalanine. L-Serine <=> Dehydroalanine + H2O (R00590, EC 4.3.1.17). Catalysed by L-serine dehydratase: tdcG.
  L-Serine <=> 5,10-Methylenetetrahydromethanopterin. L-Serine + 5,6,7,8-Tetrahydromethanopterin <=> 5,10-Methylenetetrahydromethanopterin + Glycine + H2O (R09099, EC 2.1.2.1). Catalysed by glycine hydroxymethyltransferase: glyA1, OSB_33080.
  N-Acetyl-D-glucosamine <=> N-Acetyl-alpha-D-glucosamine 1-phosphate. N-Acetyl-D-glucosamine + ATP <=> N-Acetyl-alpha-D-glucosamine 1-phosphate + ADP (R08968, EC 2.7.1.162, 2.7.1.-). Catalysed by N-acetylmuramate 1-kinase: OSB_32260.
  Chitobiose <=> N-Acetyl-D-glucosamine. Chitobiose + H2O <=> 2 N-Acetyl-D-glucosamine (R00022, EC 3.2.1.52). Catalysed by beta-N-acetylhexosaminidase: nagZ (OSB_18710).
  Uroporphyrinogen I <=> Coproporphyrinogen I. Uroporphyrinogen I <=> Coproporphyrinogen I + 4 CO2 (R04972, EC 4.1.1.37). Catalysed by uroporphyrinogen decarboxylase: hemE.
  Heme <=> Heme O. Heme + H2O + trans,trans-Farnesyl diphosphate <=> Heme O + Diphosphate (R07411, EC 2.5.1.141). Catalysed by heme o synthase: ctaB (OSB_07510).
  Heme O <=> Heme A. Heme O + H2O + 2 Acceptor <=> Heme A + 2 Reduced acceptor (R07412, EC 1.17.99.9). Catalysed by heme a synthase: ctaA (OSB_15480).
  Hydroxyproline <=> L-1-Pyrroline-3-hydroxy-5-carboxylate. Hydroxyproline + NAD+ <=> L-1-Pyrroline-3-hydroxy-5-carboxylate + NADH + H+ (R03291, EC 1.5.1.2). Catalysed by pyrroline-5-carboxylate reductase: proC_1, proC_2.
  Hydroxyproline <=> L-1-Pyrroline-3-hydroxy-5-carboxylate. Hydroxyproline + NADP+ <=> L-1-Pyrroline-3-hydroxy-5-carboxylate + NADPH + H+ (R03293, EC 1.5.1.2). Catalysed by pyrroline-5-carboxylate reductase: proC_1, proC_2.
  alpha-D-Ribose 1-phosphate <=> D-Ribose 5-phosphate (R01057, EC 5.4.2.2, 5.4.2.7). Catalysed by phosphoglucomutase: pgm; phosphopentomutase: deoB (OSB_22960).
  UMP <=> UTP. UTP + H2O <=> UMP + Diphosphate (R00662, EC 3.6.1.9, 3.6.1.-). Catalysed by nucleoside triphosphate diphosphatase: mazG; nucleoside triphosphate pyrophosphatase: yhdE, maf.
  UMP <=> Uridine. UMP + H2O <=> Uridine + Orthophosphate (R00963, EC 3.1.3.5). Catalysed by 5'/3'-nucleotidase: surE; 5'-nucleotidase / UDP-sugar diphosphatase: yfkN_2.
  UMP <=> Uracil. UMP + Diphosphate <=> Uracil + 5-Phospho-alpha-D-ribose 1-diphosphate (R00966, EC 2.4.2.9). Catalysed by uracil phosphoribosyltransferase: upp (OSB_22940).
  Thiamin diphosphate <=> Thiamin monophosphate. Thiamin diphosphate + H2O <=> Thiamin monophosphate + Orthophosphate (R00615, EC 3.6.1.-). Catalysed by ribosome biogenesis GTPase / thiamine phosphate phosphatase: rsgA.
  Thiamin diphosphate <=> Thiamin triphosphate. Thiamin diphosphate + ADP <=> Thiamin triphosphate + AMP (R11319, EC 2.7.4.3). Catalysed by adenylate kinase: adk.
  Inositol 1-phosphate <=> myo-Inositol. Inositol 1-phosphate + H2O <=> myo-Inositol + Orthophosphate (R01185, EC 3.1.3.25). Catalysed by myo-inositol-1(or 4)-monophosphatase: suhB_1, suhB_2.
  myo-Inositol <=> 2,4,6/3,5-Pentahydroxycyclohexanone. myo-Inositol + NAD+ <=> 2,4,6/3,5-Pentahydroxycyclohexanone + NADH + H+ (R01183, EC 1.1.1.18). Catalysed by myo-inositol 2-dehydrogenase / D-chiro-inositol 1-dehydrogenase: idhA (OSB_26480).
  2,4,6/3,5-Pentahydroxycyclohexanone <=> 3D-3,5/4-Trihydroxycyclohexane-1,2-dione. 2,4,6/3,5-Pentahydroxycyclohexanone <=> 3D-3,5/4-Trihydroxycyclohexane-1,2-dione + H2O (R02782, EC 4.2.1.44). Catalysed by inosose dehydratase: iolE_2 (OSB_26420).
  3D-3,5/4-Trihydroxycyclohexane-1,2-dione <=> 5-Deoxy-D-glucuronate. 3D-3,5/4-Trihydroxycyclohexane-1,2-dione + H2O <=> 5-Deoxy-D-glucuronate (R08603, EC 3.7.1.22). Catalysed by 3D-(3,5/4)-trihydroxycyclohexane-1,2-dione acylhydrolase (decyclizing): iolD (OSB_26440).
  5-Deoxy-D-glucuronate <=> 2-Deoxy-5-keto-D-gluconic acid (R08503, EC 5.3.1.30). Catalysed by 5-deoxy-glucuronate isomerase: iolB (OSB_26460).
  Menaquinone <=> Menaquinol. Menaquinone + H+ + NADH <=> Menaquinol + NAD+ (R02964, EC 1.6.5.2). Catalysed by NAD(P)H dehydrogenase (quinone): ywrO (OSB_25440).
  2-Polyprenyl-6-methoxyphenol <=> 2-Polyprenyl-6-methoxy-1,4-benzoquinone. 2-Polyprenyl-6-methoxyphenol + Oxygen <=> 2-Polyprenyl-6-methoxy-1,4-benzoquinone + H2O (R08773, EC 1.14.13.-). Catalysed by 2-octaprenyl-6-methoxyphenol hydroxylase: ubiI, ubiF.
  2-Polyprenyl-6-methoxy-1,4-benzoquinone <=> 2-Polyprenyl-3-methyl-6-methoxy-1,4-benzoquinone. 2-Polyprenyl-6-methoxy-1,4-benzoquinone + S-Adenosyl-L-methionine <=> 2-Polyprenyl-3-methyl-6-methoxy-1,4-benzoquinone + S-Adenosyl-L-homocysteine (R08774). Catalysed by demethylmenaquinone methyltransferase / 2-methoxy-6-polyprenyl-1,4-benzoquinol methylase: ubiE_2.
  meso-2,6-Diaminoheptanedioate <=> UDP-N-acetylmuramoyl-L-alanyl-gamma-D-glutamyl-meso-2,6-diaminopimelate. ATP + UDP-N-acetylmuramoyl-L-alanyl-D-glutamate + meso-2,6-Diaminoheptanedioate <=> ADP + Orthophosphate + UDP-N-acetylmuramoyl-L-alanyl-gamma-D-glutamyl-meso-2,6-diaminopimelate (R02788, EC 6.3.2.13). Catalysed by UDP-N-acetylmuramoyl-L-alanyl-D-glutamate--2,6-diaminopimelate ligase: murE (OSB_10950).
  UDP-N-acetylmuramoyl-L-alanyl-gamma-D-glutamyl-meso-2,6-diaminopimelate <=> UDP-N-acetylmuramoyl-L-alanyl-D-glutamyl-6-carboxy-L-lysyl-D-alanyl-D-alanine. ATP + UDP-N-acetylmuramoyl-L-alanyl-gamma-D-glutamyl-meso-2,6-diaminopimelate + D-Alanyl-D-alanine <=> ADP + Orthophosphate + UDP-N-acetylmuramoyl-L-alanyl-D-glutamyl-6-carboxy-L-lysyl-D-alanyl-D-alanine (R04617, EC 6.3.2.10). Catalysed by UDP-N-acetylmuramoyl-tripeptide--D-alanyl-D-alanine ligase: murF (OSB_10960).
  UDP-N-acetylmuramoyl-L-alanyl-D-glutamyl-6-carboxy-L-lysyl-D-alanyl-D-alanine <=> Undecaprenyl-diphospho-N-acetylmuramoyl-L-alanyl-D-glutamyl-meso-2,6-diaminopimeloyl-D-alanyl-D-alanine. UDP-N-acetylmuramoyl-L-alanyl-D-glutamyl-6-carboxy-L-lysyl-D-alanyl-D-alanine + di-trans,poly-cis-Undecaprenyl phosphate <=> UMP + Undecaprenyl-diphospho-N-acetylmuramoyl-L-alanyl-D-glutamyl-meso-2,6-diaminopimeloyl-D-alanyl-D-alanine (R05630, EC 2.7.8.13). Catalysed by phospho-N-acetylmuramoyl-pentapeptide-transferase: mraY (OSB_10970).
  Undecaprenyl-diphospho-N-acetylmuramoyl-L-alanyl-D-glutamyl-meso-2,6-diaminopimeloyl-D-alanyl-D-alanine <=> Undecaprenyl-diphospho-N-acetylmuramoyl-(N-acetylglucosamine)-L-alanyl-D-glutamyl-meso-2,6-diaminopimeloyl-D-alanyl-D-alanine. Undecaprenyl-diphospho-N-acetylmuramoyl-L-alanyl-D-glutamyl-meso-2,6-diaminopimeloyl-D-alanyl-D-alanine + UDP-N-acetyl-alpha-D-glucosamine <=> Undecaprenyl-diphospho-N-acetylmuramoyl-(N-acetylglucosamine)-L-alanyl-D-glutamyl-meso-2,6-diaminopimeloyl-D-alanyl-D-alanine + UDP (R05032, EC 2.4.1.227). Catalysed by UDP-N-acetylglucosamine--N-acetylmuramyl-(pentapeptide) pyrophosphoryl-undecaprenol N-acetylglucosamine transferase: murG (OSB_11030).
  UDP-glucose <=> D-Glucose 1-phosphate. UDP-glucose + H2O <=> UMP + D-Glucose 1-phosphate (R00287, EC 3.6.1.9). Catalysed by nucleoside triphosphate diphosphatase: mazG.
  D-Glucuronolactone <=> D-Glucarate. D-Glucuronolactone + NAD+ + 2 H2O <=> D-Glucarate + NADH + H+ (R02957, EC 1.2.1.3). Catalysed by aldehyde dehydrogenase (NAD+): ald_1, aldA.
  D-Glucarate <=> 5-Dehydro-4-deoxy-D-glucarate. D-Glucarate <=> 5-Dehydro-4-deoxy-D-glucarate + H2O (R02752, EC 4.2.1.40). Catalysed by glucarate dehydratase: gudD (OSB_21160).
  2,5-Dioxopentanoate <=> 2-Oxoglutarate. 2,5-Dioxopentanoate + NAD+ + H2O <=> 2-Oxoglutarate + NADH + H+ (R11768, EC 1.2.1.-). Catalysed by alpha-ketoglutaric semialdehyde dehydrogenase: aldHT (OSB_05960).
  D-Glucarate <=> 2-Dehydro-3-deoxy-D-glucarate. D-Glucarate <=> 2-Dehydro-3-deoxy-D-glucarate + H2O (R08056, EC 4.2.1.40). Catalysed by glucarate dehydratase: gudD.
  L-Arabinonate <=> 2-Dehydro-3-deoxy-L-arabinonate. L-Arabinonate <=> 2-Dehydro-3-deoxy-L-arabinonate + H2O (R02522, EC 4.2.1.25). Catalysed by L-arabonate dehydrase: araC_3 (OSB_32630).
  O-Succinyl-L-homoserine <=> L-Homocysteine. O-Succinyl-L-homoserine + Hydrogen sulfide <=> L-Homocysteine + Succinate (R01288, EC 2.5.1.-). Catalysed by O-succinylhomoserine sulfhydrylase: metZ (OSB_09590).
  Indole-3-acetaldehyde <=> Indole-3-acetate. Indole-3-acetaldehyde + NAD+ + H2O <=> Indole-3-acetate + NADH + H+ (R02678, EC 1.2.1.3). Catalysed by aldehyde dehydrogenase (NAD+): ald_1, aldA.
  (Indol-3-yl)acetamide <=> Indole-3-acetate. (Indol-3-yl)acetamide + H2O <=> Indole-3-acetate + Ammonia (R03096, EC 3.5.1.4). Catalysed by amidase: atzE.
  (Indol-3-yl)acetamide <=> 3-Indoleacetonitrile. (Indol-3-yl)acetamide <=> 3-Indoleacetonitrile + H2O (R04020, EC 4.2.1.84). Catalysed by nitrile hydratase subunit alpha: OSB_19900; nitrile hydratase subunit beta: nthB_1 (OSB_19880), nthB_2 (OSB_19890).
  L-Formylkynurenine <=> Formylanthranilate. L-Formylkynurenine + H2O <=> Formylanthranilate + L-Alanine (R03936, EC 3.7.1.3). Catalysed by kynureninase: kynU.
  Anthranilate <=> L-Kynurenine. L-Kynurenine + H2O <=> Anthranilate + L-Alanine (R00987, EC 3.7.1.3). Catalysed by kynureninase: kynU.
  3-Hydroxyanthranilate <=> Cinnavalininate. 2 3-Hydroxyanthranilate + 4 Oxygen <=> Cinnavalininate + 2 Superoxide + 2 Hydrogen peroxide + 2 H+ (R02670, EC 1.11.1.21). Catalysed by catalase-peroxidase: katG.
  Nicotinate D-ribonucleotide <=> Nicotinate. Nicotinate D-ribonucleotide + Diphosphate + ADP + Orthophosphate <=> Nicotinate + 5-Phospho-alpha-D-ribose 1-diphosphate + ATP + H2O + H+ (R01724, EC 6.3.4.21). Catalysed by nicotinate phosphoribosyltransferase: pncB (OSB_00120).
  Nicotinate <=> Nicotinamide. Nicotinamide + H2O <=> Nicotinate + Ammonia (R01268, EC 3.5.1.19). Catalysed by nicotinamidase/pyrazinamidase: OSB_00080, OSB_05950.
  Nicotinate D-ribonucleotide <=> Deamino-NAD+. Deamino-NAD+ + H2O <=> AMP + Nicotinate D-ribonucleotide (R03004, EC 3.6.1.22, 3.6.1.9). Catalysed by NAD+ diphosphatase: nudC (OSB_28340); nucleoside triphosphate diphosphatase: mazG.
  Nicotinate D-ribonucleotide <=> Nicotinate D-ribonucleoside. Nicotinate D-ribonucleotide + H2O <=> Nicotinate D-ribonucleoside + Orthophosphate (R03346, EC 3.1.3.5). Catalysed by 5'/3'-nucleotidase: surE; 5'-nucleotidase / UDP-sugar diphosphatase: yfkN_2.
  Nicotinate D-ribonucleoside <=> Nicotinate. Nicotinate D-ribonucleoside + Orthophosphate <=> Nicotinate + alpha-D-Ribose 1-phosphate + H+ (R02295, EC 2.4.2.1). Catalysed by purine-nucleoside phosphorylase: punA; purine-nucleoside phosphorylase: deoD.
  NAD+ <=> NADP+. ATP + NAD+ <=> ADP + NADP+ (R00104, EC 2.7.1.23). Catalysed by NAD+ kinase: ppnK (OSB_23060).
  NAD+ <=> NADP+. NADPH + NAD+ + H+ <=> NADP+ + NADH + H+ (R13176, EC 7.1.1.1). Catalysed by proton-translocating NAD(P)+ transhydrogenase subunit alpha: pntA (OSB_11480); proton-translocating NAD(P)+ transhydrogenase subunit beta: pntB (OSB_11490).
  dGDP <=> dGTP. dGTP + Pyruvate <=> dGDP + Phosphoenolpyruvate (R01858, EC 2.7.1.40). Catalysed by pyruvate kinase: ttuE.
  dGDP <=> dGMP. ATP + dGMP <=> ADP + dGDP (R02090, EC 2.7.4.8). Catalysed by guanylate kinase: gmk.
  dCDP <=> dCMP. ATP + dCMP <=> ADP + dCDP (R01665, EC 2.7.4.25). Catalysed by CMP/dCMP kinase: cmk.
  L-Alanine <=> Pyruvate. L-Alanine + NAD+ + H2O <=> Pyruvate + Ammonia + NADH + H+ (R00396, EC 1.4.1.1). Catalysed by alanine dehydrogenase: ald_2 (OSB_28500).
  L-Alanine <=> D-Alanine (R00401, EC 5.1.1.1). Catalysed by alanine racemase: alr (OSB_20180).
  Formate <=> CO2. Formate + NAD+ <=> H+ + CO2 + NADH (R00519, EC 1.17.1.9). Catalysed by formate dehydrogenase major subunit: OSB_12170; formate dehydrogenase iron-sulfur subunit: hndC (OSB_12160); formate dehydrogenase subunit delta: OSB_12190; formate dehydrogenase subunit gamma: hndA (OSB_12150).
  4-Guanidinobutanamide <=> 4-Guanidinobutanoate. 4-Guanidinobutanamide + H2O <=> 4-Guanidinobutanoate + Ammonia (R03180, EC 3.5.1.4). Catalysed by amidase: atzE.
  4-Guanidinobutanoate <=> 4-Aminobutanoate. 4-Guanidinobutanoate + H2O <=> 4-Aminobutanoate + Urea (R01990, EC 3.5.3.7). Catalysed by guanidinobutyrase: gbh (OSB_18520).
  5-Guanidino-2-oxopentanoate <=> 4-Guanidinobutanal. 5-Guanidino-2-oxopentanoate <=> 4-Guanidinobutanal + CO2 (R03178, EC 4.1.1.75). Catalysed by 5-guanidino-2-oxopentanoate decarboxylase: aruI (OSB_09640).
  D-Arginine <=> 5-Guanidino-2-oxopentanoate. D-Arginine + 2-Oxo acid <=> 5-Guanidino-2-oxopentanoate + D-Amino acid (R02924, EC 2.6.1.21). Catalysed by D-alanine transaminase: dat.
  L-Arginine <=> 5-Guanidino-2-oxopentanoate. L-Arginine + Pyruvate <=> 5-Guanidino-2-oxopentanoate + L-Alanine (R08197, EC 2.6.1.84). Catalysed by arginine:pyruvate transaminase: aruH (OSB_16290).
  Indole <=> L-Tryptophan. L-Serine + Indole <=> L-Tryptophan + H2O (R00674, EC 4.2.1.20). Catalysed by tryptophan synthase alpha chain: trpA; tryptophan synthase beta chain: trpB.
  Pyridoxal phosphate <=> Pyridoxamine phosphate. Pyridoxamine phosphate + H2O + Oxygen <=> Pyridoxal phosphate + Ammonia + Hydrogen peroxide (R00277, EC 1.4.3.5). Catalysed by pyridoxamine 5'-phosphate oxidase: pdxH.
  D-Gluconic acid <=> 6-Phospho-D-gluconate. ATP + D-Gluconic acid <=> ADP + 6-Phospho-D-gluconate (R01737, EC 2.7.1.12). Catalysed by gluconokinase: gntK (OSB_00660).
  2-Dehydro-3-deoxy-D-gluconate <=> (4S)-4,6-Dihydroxy-2,5-dioxohexanoate. 2-Dehydro-3-deoxy-D-gluconate + NAD+ <=> (4S)-4,6-Dihydroxy-2,5-dioxohexanoate + NADH + H+ (R01542, EC 1.1.1.127). Catalysed by 2-dehydro-3-deoxy-D-gluconate 5-dehydrogenase: kduD (OSB_21260).
  O-Phospho-L-serine <=> L-Cysteine. O-Phospho-L-serine + Hydrogen sulfide <=> L-Cysteine + Orthophosphate (R07274, EC 2.5.1.47). Catalysed by cysteine synthase: mccA.
  Thymine <=> Thymidine. Thymidine + Orthophosphate <=> Thymine + 2-Deoxy-D-ribose 1-phosphate (R01570, EC 2.4.2.4). Catalysed by thymidine phosphorylase: deoA (OSB_22970).
  Thymidine <=> dTMP. ATP + Thymidine <=> ADP + dTMP (R01567, EC 2.7.1.21). Catalysed by thymidine kinase: tdk (OSB_23790).
  dTTP <=> dTMP. dTTP + H2O <=> dTMP + Diphosphate (R11323, EC 3.6.1.9, 3.6.1.-). Catalysed by nucleoside triphosphate diphosphatase: mazG; nucleoside triphosphate pyrophosphatase: yhdE, maf.
  Thymidine <=> dTMP. dTMP + H2O <=> Thymidine + Orthophosphate (R01569, EC 3.1.3.5, 3.1.3.89). Catalysed by 5'/3'-nucleotidase: surE; 5'-nucleotidase: OSB_32350; 5'-nucleotidase / UDP-sugar diphosphatase: yfkN_2.
  3-Hydroxypimeloyl-CoA <=> 3-Oxopimeloyl-CoA. 3-Hydroxypimeloyl-CoA + NAD+ <=> 3-Oxopimeloyl-CoA + NADH + H+ (R05305, EC 1.1.1.35). Catalysed by 3-hydroxyacyl-CoA dehydrogenase / enoyl-CoA hydratase / 3-hydroxybutyryl-CoA epimerase: fadJ; 3-hydroxyacyl-CoA dehydrogenase: fadB.
  Biotin <=> Biotinyl-5'-AMP. ATP + Biotin <=> Diphosphate + Biotinyl-5'-AMP (R01074, EC 6.3.4.15). Catalysed by BirA family transcriptional regulator, biotin operon repressor / biotin---[acetyl-CoA-carboxylase] ligase: birA (OSB_20510).
  Biotinyl-5'-AMP <=> Holo-[carboxylase]. Biotinyl-5'-AMP + Apo-[carboxylase] <=> AMP + Holo-[carboxylase] (R05145, EC 6.3.4.15). Catalysed by BirA family transcriptional regulator, biotin operon repressor / biotin---[acetyl-CoA-carboxylase] ligase: birA.
  (S)-Ureidoglycine <=> (S)-Ureidoglycolate. (S)-Ureidoglycine + H2O <=> (S)-Ureidoglycolate + Ammonia (R05554, EC 3.5.3.26). Catalysed by (S)-ureidoglycine aminohydrolase: OSB_04190.
  (S)-Ureidoglycolate <=> Urea. (S)-Ureidoglycolate <=> Glyoxylate + Urea (R00776, EC 4.3.2.3). Catalysed by ureidoglycolate lyase: allA (OSB_04120).
  Urea <=> HCO3-. Urea + 2 H2O <=> HCO3- + 2 Ammonia (R13420, EC 3.5.1.5). Catalysed by urease subunit alpha: ureC1 (OSB_03770); urease subunit beta: ureB1 (OSB_03780); urease subunit gamma: ureA (OSB_03790).
  HCO3- <=> CO2. HCO3- + H+ <=> CO2 + H2O (R10092, EC 4.2.1.1). Catalysed by carbonic anhydrase: dapH (OSB_14440).
  4a-Hydroxytetrahydrobiopterin <=> Dihydrobiopterin. 4a-Hydroxytetrahydrobiopterin <=> Dihydrobiopterin + H2O (R04734, EC 4.2.1.96). Catalysed by 4a-hydroxytetrahydrobiopterin dehydratase: phhB (OSB_01430).
  L-Ornithine <=> L-Proline. L-Ornithine <=> L-Proline + Ammonia (R00671, EC 4.3.1.12). Catalysed by ornithine cyclodeaminase: rapL_3 (OSB_15220).
  (2R)-3-Sulfolactate <=> 3-Sulfopyruvate. (2R)-3-Sulfolactate + NADP+ <=> 3-Sulfopyruvate + NADPH + H+ (R07137, EC 1.1.1.338). Catalysed by (2R)-3-sulfolactate dehydrogenase (NADP+): comC (OSB_22100).
  Reduced FMN <=> Dimethylbenzimidazole. Reduced FMN + Oxygen <=> Dimethylbenzimidazole + D-Erythrose 4-phosphate + H2O (R09083, EC 1.13.11.79). Catalysed by 5,6-dimethylbenzimidazole synthase: OSB_01690.
  S-(Hydroxymethyl)glutathione <=> S-Formylglutathione. S-(Hydroxymethyl)glutathione + NAD+ <=> S-Formylglutathione + NADH + H+ (R06983, EC 1.1.1.284). Catalysed by S-(hydroxymethyl)glutathione dehydrogenase / alcohol dehydrogenase: flhA_1, OSB_15920.
  S-Formylglutathione <=> Formate. S-Formylglutathione + H2O <=> Formate + Glutathione (R00527, EC 3.1.2.12). Catalysed by S-formylglutathione hydrolase: fghA (OSB_01110).
  N-Methyl-L-glutamate <=> Formaldehyde. N-Methyl-L-glutamate + Acceptor + H2O <=> L-Glutamate + Formaldehyde + Reduced acceptor (R00609, EC 1.5.99.5). Catalysed by methylglutamate dehydrogenase subunit A: soxB_2 (OSB_22490); methylglutamate dehydrogenase subunit B: OSB_22470; methylglutamate dehydrogenase subunit C: gcvT_2 (OSB_22460); methylglutamate dehydrogenase subunit D: OSB_22450.
  Dimethylamine <=> Methylamine. Dimethylamine + H2O + Electron-transferring flavoprotein <=> Methylamine + Formaldehyde + Reduced electron-transferring flavoprotein (R01588, EC 1.5.8.1). Catalysed by dimethylamine/trimethylamine dehydrogenase: tmd (OSB_15670).
  Trimethylamine <=> Dimethylamine. Trimethylamine + H2O + Electron-transferring flavoprotein <=> Dimethylamine + Formaldehyde + Reduced electron-transferring flavoprotein (R02511, EC 1.5.8.2). Catalysed by dimethylamine/trimethylamine dehydrogenase: tmd.
  D-Galacturonate <=> D-Galactaro-1,5-lactone. D-Galacturonate + NAD+ <=> D-Galactaro-1,5-lactone + NADH + H+ (R10841, EC 1.1.1.203). Catalysed by uronate dehydrogenase: OSB_27000.
  Molybdoenzyme molybdenum cofactor <=> Guanylyl molybdenum cofactor. Molybdoenzyme molybdenum cofactor + GTP <=> Guanylyl molybdenum cofactor + Diphosphate (R11581, EC 2.7.7.77). Catalysed by molybdenum cofactor guanylyltransferase: mobA (OSB_29250).
  5-Oxoproline <=> L-Glutamate. ATP + 5-Oxoproline + 2 H2O <=> ADP + Orthophosphate + L-Glutamate (R00251, EC 3.5.2.9). Catalysed by 5-oxoprolinase (ATP-hydrolysing): apc3_2 (OSB_17940), apc3_3 (OSB_28120).
  Propanoate <=> Propanoyl-CoA. ATP + Propanoate + CoA <=> AMP + Diphosphate + Propanoyl-CoA (R00925, EC 6.2.1.1, 6.2.1.17). Catalysed by acetyl-CoA synthetase: acsA_1; propionyl-CoA synthetase: acsA_2 (OSB_23040).
  Propanoate <=> Propanoyl phosphate. ATP + Propanoate <=> ADP + Propanoyl phosphate (R01353, EC 2.7.2.1). Catalysed by acetate kinase: ackA.
  D-Tagatose 6-phosphate <=> D-Fructose 6-phosphate (R11623, EC 5.1.3.40). Catalysed by D-tagatose 6-phosphate 4-epimerase: kbaZ (OSB_25480).
  myo-Inositol 4-phosphate <=> myo-Inositol. myo-Inositol 4-phosphate + H2O <=> myo-Inositol + Orthophosphate (R01186, EC 3.1.3.25). Catalysed by myo-inositol-1(or 4)-monophosphatase: suhB_1, suhB_2.
  4-Aminobutyraldehyde <=> 4-Aminobutanoate. 4-Aminobutyraldehyde + NADP+ + H2O <=> 4-Aminobutanoate + NADPH + H+ (R01986, EC 1.2.1.3). Catalysed by aldehyde dehydrogenase (NAD+): ald_1, aldA.
  4-Aminobutyraldehyde <=> 4-Aminobutanoate. 4-Aminobutyraldehyde + NAD+ + H2O <=> 4-Aminobutanoate + NADH + H+ (R02549, EC 1.2.1.3). Catalysed by aldehyde dehydrogenase (NAD+): ald_1, aldA.
  Putrescine <=> 4-Aminobutyraldehyde. Putrescine + Pyruvate <=> 4-Aminobutyraldehyde + L-Alanine (R08714, EC 2.6.1.113). Catalysed by putrescine---pyruvate transaminase: OSB_14570.
  3,4-Dihydroxymandelaldehyde <=> 3,4-Dihydroxyphenylethyleneglycol. 3,4-Dihydroxyphenylethyleneglycol + NAD+ <=> 3,4-Dihydroxymandelaldehyde + NADH + H+ (R04880, EC 1.1.1.1). Catalysed by S-(hydroxymethyl)glutathione dehydrogenase / alcohol dehydrogenase: flhA_1, OSB_15920.
  Creatine <=> Sarcosine. Creatine + H2O <=> Sarcosine + Urea (R01566, EC 3.5.3.3). Catalysed by creatinase: OSB_23980.
  N-Methylhydantoin <=> N-Carbamoylsarcosine. ATP + N-Methylhydantoin + 2 H2O <=> ADP + Orthophosphate + N-Carbamoylsarcosine (R03187, EC 3.5.2.14). Catalysed by N-methylhydantoinase A: apc3_1 (OSB_04510); N-methylhydantoinase B: apc4 (OSB_04500).
  L-Glutamate 5-semialdehyde <=> L-Glutamate. L-Glutamate 5-semialdehyde + NAD+ + H2O <=> L-Glutamate + NADH + H+ (R00245, EC 1.2.1.88). Catalysed by RHH-type transcriptional regulator, proline utilization regulon repressor / proline dehydrogenase / delta 1-pyrroline-5-carboxylate dehydrogenase: putA.
  3'-Phosphoadenylyl sulfate <=> Adenylyl sulfate. 3'-Phosphoadenylyl sulfate + H2O <=> Adenylyl sulfate + Orthophosphate (R00508, EC 3.1.3.7). Catalysed by 3'(2'), 5'-bisphosphate nucleotidase: cysQ (OSB_31510).
  Galactitol <=> D-Tagatose. Galactitol + NAD+ <=> D-Tagatose + NADH + H+ (R02928, EC 1.1.1.16). Catalysed by galactitol 2-dehydrogenase / sorbitol dehydrogenase: polS_1 (OSB_12120).
  D-Galactose <=> D-Galactono-1,4-lactone. D-Galactose + NAD+ <=> D-Galactono-1,4-lactone + NADH + H+ (R01094, EC 1.1.1.48). Catalysed by D-galactose 1-dehydrogenase: araA (OSB_32620).
  D-Galactose <=> D-Galactono-1,4-lactone. D-Galactose + NADP+ <=> D-Galactono-1,4-lactone + NADPH + H+ (R01097, EC 1.1.1.48). Catalysed by D-galactose 1-dehydrogenase: araA.
  Raffinose <=> Sucrose. Raffinose + H2O <=> D-Galactose + Sucrose (R01103, EC 3.2.1.22). Catalysed by alpha-galactosidase: melA (OSB_25540); alpha-galactosidase: rafA (OSB_28060).
  Melibiose <=> D-Glucose. Melibiose + H2O <=> D-Galactose + D-Glucose (R01101, EC 3.2.1.22). Catalysed by alpha-galactosidase: melA; alpha-galactosidase: rafA.
  D-Gal alpha 1->6D-Gal alpha 1->6D-Glucose <=> D-Galactose. D-Gal alpha 1->6D-Gal alpha 1->6D-Glucose + H2O <=> D-Galactose + Melibiose (R05549, EC 3.2.1.22). Catalysed by alpha-galactosidase: melA; alpha-galactosidase: rafA.
  Raffinose <=> Stachyose. Stachyose + H2O <=> Raffinose + D-Galactose (R03634, EC 3.2.1.22). Catalysed by alpha-galactosidase: melA; alpha-galactosidase: rafA.
  sn-Glycerol 3-phosphate <=> Glycerone phosphate. sn-Glycerol 3-phosphate + NAD+ <=> Glycerone phosphate + NADH + H+ (R00842, EC 1.1.1.94). Catalysed by glycerol-3-phosphate dehydrogenase (NAD(P)+): gpsA (OSB_32430).
  sn-Glycerol 3-phosphate <=> Glycerone phosphate. sn-Glycerol 3-phosphate + NADP+ <=> Glycerone phosphate + NADPH + H+ (R00844, EC 1.1.1.94). Catalysed by glycerol-3-phosphate dehydrogenase (NAD(P)+): gpsA.
  sn-Glycerol 3-phosphate <=> Glycerol. ATP + Glycerol <=> ADP + sn-Glycerol 3-phosphate (R00847, EC 2.7.1.30). Catalysed by glycerol kinase: glpK (OSB_15980).
  sn-Glycerol 3-phosphate <=> Glycerone phosphate. sn-Glycerol 3-phosphate + FAD <=> Glycerone phosphate + FADH2 (R00848, EC 1.1.5.3). Catalysed by glycerol-3-phosphate dehydrogenase: glpD (OSB_32600).
  sn-Glycerol 3-phosphate <=> 1-Acyl-sn-glycerol 3-phosphate. Acyl phosphate + sn-Glycerol 3-phosphate <=> 1-Acyl-sn-glycerol 3-phosphate + Orthophosphate (R12241, EC 2.3.1.275). Catalysed by acyl phosphate:glycerol-3-phosphate acyltransferase: plsY (OSB_29020).
  1,2-Diacyl-sn-glycerol <=> Phosphatidate. ATP + 1,2-Diacyl-sn-glycerol <=> ADP + Phosphatidate (R02240, EC 2.7.1.107). Catalysed by diacylglycerol kinase (ATP): dgkA (OSB_23510).
  N-Acetyl-D-glucosamine 6-phosphate <=> D-Glucosamine 6-phosphate. N-Acetyl-D-glucosamine 6-phosphate + H2O <=> D-Glucosamine 6-phosphate + Acetate (R02059, EC 3.5.1.25). Catalysed by N-acetylglucosamine-6-phosphate deacetylase: nagA (OSB_20950).
  Lactosylceramide <=> Globotriaosylceramide. H2O + Globotriaosylceramide <=> D-Galactose + Lactosylceramide (R05961, EC 3.2.1.22). Catalysed by alpha-galactosidase: melA; alpha-galactosidase: rafA.
  5-Dehydro-4-deoxy-D-glucuronate <=> (4S)-4,6-Dihydroxy-2,5-dioxohexanoate (R04383, EC 5.3.1.17). Catalysed by 4-deoxy-L-threo-5-hexosulose-uronate ketol-isomerase: kduI (OSB_21270).
  4-Deoxy-L-threo-hex-4-enopyranuronate <=> 5-Dehydro-4-deoxy-D-glucuronate (R13196, EC 4.2.99.25). Catalysed by unsaturated pyranuronate lyase: OSB_21220.
  CDP-diacylglycerol <=> Phosphatidylglycerophosphate. CDP-diacylglycerol + sn-Glycerol 3-phosphate <=> CMP + Phosphatidylglycerophosphate (R01801, EC 2.7.8.5). Catalysed by CDP-diacylglycerol---glycerol-3-phosphate 3-phosphatidyltransferase: pgsA (OSB_29440).
  Phosphatidylglycerophosphate <=> Phosphatidylglycerol. Phosphatidylglycerophosphate + H2O <=> Phosphatidylglycerol + Orthophosphate (R02029, EC 3.1.3.27). Catalysed by phosphatidylglycerophosphatase A: pgpA (OSB_14250).
  D-Glucose 6-phosphate <=> D-Glucose. ATP + D-Glucose <=> ADP + D-Glucose 6-phosphate (R00299, EC 2.7.1.2). Catalysed by glucokinase: glk_1, glk_2.
  D-Glucose 6-phosphate <=> D-Fructose 6-phosphate (R00771, EC 5.3.1.9). Catalysed by glucose-6-phosphate isomerase: pgi.
  D-Ornithine <=> 5-Amino-2-oxopentanoic acid. D-Ornithine + 2-Oxo acid <=> 5-Amino-2-oxopentanoic acid + D-Amino acid (R02459, EC 2.6.1.21). Catalysed by D-alanine transaminase: dat.
  Glutathione <=> Cys-Gly. Glutathione + H2O <=> Cys-Gly + L-Glutamate (R00494, EC 3.4.19.13). Catalysed by gamma-glutamyltranspeptidase / glutathione hydrolase: ywrD (OSB_30320).
  Cys-Gly <=> Glycine + L-Cysteine. Cys-Gly + H2O <=> L-Cysteine + Glycine (R00899, EC 3.4.11.1, 3.4.11.2). Catalysed by leucyl aminopeptidase: pepB (OSB_01010), pepA (OSB_18410); aminopeptidase N: pepN (OSB_11390).
  Glutathione <=> (5-L-Glutamyl)-L-amino acid. Glutathione + L-Amino acid <=> Cys-Gly + (5-L-Glutamyl)-L-amino acid (R01262, EC 2.3.2.2). Catalysed by gamma-glutamyltranspeptidase / glutathione hydrolase: ywrD.
  Glutathione <=> R-S-Glutathione. RX + Glutathione <=> Halide + R-S-Glutathione (R03522, EC 2.5.1.18). Catalysed by glutathione S-transferase: OSB_05230, gst (OSB_10380), OSB_15370, gstB_1 (OSB_17780), gstB_2 (OSB_18270), OSB_19170, yfcG_2 (OSB_20920), gstB_3 (OSB_21660), yfcG_3 (OSB_22770), OSB_30960, OSB_31280.
  R-S-Glutathione <=> R-S-Cysteinylglycine. R-S-Glutathione + H2O <=> R-S-Cysteinylglycine + L-Glutamate (R03916, EC 2.3.2.2). Catalysed by gamma-glutamyltranspeptidase / glutathione hydrolase: ywrD.
  R-S-Cysteinylglycine <=> S-Substituted L-cysteine. R-S-Cysteinylglycine + H2O <=> S-Substituted L-cysteine + Glycine (R04951, EC 3.4.11.1, 3.4.11.2). Catalysed by leucyl aminopeptidase: pepB, pepA; aminopeptidase N: pepN.
  Glutathione disulfide <=> Glutathione. 2 Glutathione + NADP+ <=> Glutathione disulfide + NADPH + H+ (R00115, EC 1.8.1.7). Catalysed by glutathione reductase (NADPH): garB (OSB_10400).
